One subsystem of target_model_Cluster07_nrps (kaist-sbml/gem), a genome-scale metabolic model of an organism or community that the file does not name: 5 reactions and 10 genes.

1. allantoinase, EC 3.5.2.5
   Allantoin + H2O -> H+ + Allantoate  (cytoplasm)
   Genes: XNR_RS26595 or XNR_RS02780 or XNR_RS02405

2. allantoicase
   H2O + Allantoate -> Urea + (-)-Ureidoglycolate  (cytoplasm)
   Genes: XNR_RS21300

3. nitric oxide dioxygenase, EC 1.14.12.17
   NADH + 2 Nitric oxide + 2 O2 -> H+ + NAD+ + 2 Nitrate  (cytoplasm)
   Genes: XNR_RS07725

4. Nitrate reductase (menaquinol-9)
   2 H+ [cytoplasm] + Menaquinol 9 [cytoplasm] + Nitrate [cytoplasm] -> Nitrite [cytoplasm] + Menaquinone 9 [cytoplasm] + H2O [cytoplasm] + 2 H+ [extracellular]
   Genes: (XNR_RS02030 and XNR_RS02035 and XNR_RS02040 and XNR_RS02045) or (XNR_RS02030 and XNR_RS02035 and XNR_RS02040 and XNR_RS02045) or (XNR_RS02045 and XNR_RS02040 and XNR_RS02035 and XNR_RS02030) or SCO2473

5. nitric oxide dioxygenase, EC 1.14.12.17
   NADPH + 2 Nitric oxide + 2 O2 -> NADP+ + H+ + 2 Nitrate  (cytoplasm)
   Genes: XNR_RS07725

Genes: XNR_RS21300, XNR_RS26595, XNR_RS02780, XNR_RS02405, XNR_RS02030, XNR_RS02035, XNR_RS02040, XNR_RS02045, SCO2473, XNR_RS07725

Subsystem: Nitrogen Metabolism